One subsystem of iMK_draft05 (jdtibochab/sensitivityAnalysis), a genome-scale metabolic model of an organism or community that the file does not name: 23 reactions and 53 genes.
The model file names no subsystems; reactions are grouped by the subsystem or pathway that their identifiers have in BiGG, VMH, KEGG or MetaCyc, so a group may be only a fragment of its pathway.

- Ammonium + Pyruvate <-> L-Serine in the mitochondria. L-serine deaminase, encoded by CylT003313-RA or CylT013032-RA. Reaction included by getModelFromHomology
- 5,10-Methylenetetrahydrofolate + Glycine + H2O <-> 5,6,7,8-Tetrahydrofolate + L-Serine in the mitochondria. Glycine hydroxymethyltransferase  reversible  mitochondrial (EC 2.1.2.1), encoded by CylT003149-RA or CylT004263-RA or CylT004810-RA or CylT007898-RA or CylT009864-RA or CylT010822-RA or CylT013768-RA or CylT021095-RA or CylT029085-RA. Reaction included by getModelFromHomology
- 5,6,7,8-Tetrahydrofolate + FAD + Sarcosine C3H7NO2 -> 5,10-Methylenetetrahydrofolate + FADH2 + Glycine in the mitochondria. Sarcosine dehydrogenase (m), encoded by CylT016759-RA or CylT020672-RA. Reaction included by getModelFromHomology
- Acetaldehyde + Glycine <-> L-Threonine in the mitochondria. Threonine aldolase (EC 4.1.2.48, 4.1.2.5), encoded by CylT003233-RA. Reaction included by getModelFromHomology
- 5,6,7,8-Tetrahydrofolate + Glycine + NAD+ <-> 5,10-Methylenetetrahydrofolate + Ammonium + CO2 + NADH in the mitochondria. Glycine cleavage system  mitochondrial (EC 1.4.4.2, 1.8.1.4, 2.1.2.10), encoded by CylT004614-RA or CylT006192-RA or CylT007530-RA or CylT010957-RA or CylT013787-RA.
- 4-Phospho-L-aspartate + H+ + NADPH -> L-Aspartate 4-semialdehyde + NADP+ + Phosphate in the chloroplast. Aspartate-semialdehyde dehydrogenase (EC 1.2.1.11), encoded by CylT006164-RA or CylT013459-RA or CylT027593-RA or CylT027996-RA. Reaction included by getModelFromHomology
- H2O + O-Phospho-L-serine -> L-Serine + Phosphate in the mitochondria. Phosphoserine phosphatase (EC 3.1.3.3), encoded by CylT003413-RA. Reaction included by getModelFromHomology
- 5,10-Methylenetetrahydrofolate + Glycine + H2O <-> 5,6,7,8-Tetrahydrofolate + L-Serine in the cytosol. Glycine hydroxymethyltransferase, reversible (EC 2.1.2.1), encoded by CylT003149-RA or CylT004263-RA or CylT004810-RA or CylT007898-RA or CylT009864-RA or CylT010822-RA or CylT013768-RA or CylT021095-RA or CylT029085-RA. Reaction included by getModelFromHomology
- L-Serine -> Ammonium + Pyruvate in the cytosol. L-serine deaminase (EC 4.3.1.15, 4.3.1.17, 4.3.1.19), encoded by CylT005011-RA or CylT007239-RA. Reaction included by getModelFromHomology
- 3-Phospho-D-glycerate + NAD+ <-> 3-Phosphohydroxypyruvate + H+ + NADH in the mitochondria. 3 phosphoglycerate oxidoreducatase; NAD dependent, encoded by CylT000054-RA or CylT000055-RA. Reaction included by getModelFromHomology
- 2-Oxoglutarate + O-Phospho-L-serine <-> 3-Phosphohydroxypyruvate + L-Glutamate in the mitochondria. Phosphoserine aminotransferase (EC 2.6.1.52), encoded by CylT007261-RA or CylT011603-RA or CylT013167-RA or CylT015471-RA. Reaction included by getModelFromHomology
- Glyoxylate + L-Glutamate -> 2-Oxoglutarate + Glycine in the mitochondria. Glycine transaminase (EC 2.6.1.4, 2.6.1.44), encoded by CylT000020-RA or CylT019440-RA or CylT019720-RA or CylT029450-RA. Reaction included by getModelFromHomology
- Acetaldehyde + Glycine <-> L-Threonine in the cytosol. Threonine aldolase (EC 4.1.2.48, 4.1.2.5), encoded by CylT018415-RA. Reaction included by getModelFromHomology
- L-Threonine -> 2-Oxobutanoate + Ammonium in the cytosol. L-threonine deaminase (EC 4.3.1.19), encoded by CylT003313-RA. Reaction included by getModelFromHomology
- ATP C10H12N5O13P3 + L-Aspartate -> 4-Phospho-L-aspartate + ADP C10H12N5O10P2 in the cytosol. Aspartate kinase (EC 2.7.2.4), encoded by CylT017416-RA or CylT026167-RA. Reaction included by getModelFromHomology
- H+ + L-Aspartate 4-semialdehyde + NADH <-> L-Homoserine + NAD+ in the mitochondria. Homoserine dehydrogenase (EC 1.1.1.3), encoded by CylT010260-RA or CylT012622-RA. Reaction included by getModelFromHomology
- ATP C10H12N5O13P3 + L-Homoserine -> ADP C10H12N5O10P2 + H+ + O-Phospho-L-homoserine in the chloroplast. Homoserine kinase (EC 2.7.1.39), encoded by CylT009944-RA. Reaction included by getModelFromHomology
- H2O + O-Phospho-L-homoserine -> L-Threonine + Phosphate in the chloroplast. Threonine synthase (EC 4.2.3.1), encoded by CylT012856-RA or CylT023944-RA. Reaction included by getModelFromHomology
- H2O + O-Phospho-L-homoserine -> L-Threonine + Phosphate in the cytosol. Threonine synthase (EC 4.2.3.1), encoded by CylT003110-RA or CylT005225-RA or CylT007802-RA or CylT011678-RA. Reaction included by getModelFromHomology
- FAD + H2O + N,N-Dimethylglycine <-> FADH2 + Formaldehyde + Sarcosine C3H7NO2 in the mitochondria. Dimethylglycine dehydrogenase, mitochondrial, encoded by CylT016759-RA or CylT020672-RA. Reaction included by getModelFromHomology
- Choline C5H14NO + NAD+ -> Betaine aldehyde + H+ + NADH in the cytosol. Choline dehydrogenase (EC 1.1.1, 1.1.1.1), encoded by CylT001620-RA or CylT019525-RA or CylT028960-RA.
- Betaine aldehyde + H2O + NAD+ -> Glycine betaine + 2 H+ + NADH in the cytosol. Betaine-aldehyde dehydrogenase (EC 1.2.1.8), encoded by CylT015591-RA. Reaction included by getModelFromHomology
- Glycine betaine + L-Homocysteine -> L-Methionine + N,N-Dimethylglycine in the cytosol. Betaine-homocysteine S-methyltransferase (EC 2.1.1.5), encoded by CylT008839-RA. Reaction included by getModelFromHomology

Subsystem: Amino acid metabolism: Glycine, Serine and Threonine metabolism